Reactions with no subsystem in an organism or community that the file does not name (part 5 of 5)
Subsystem of PlantCoreMetabolism v1.3.0 (cropsinsilico/tissue-specific-FBA-models), a genome-scale metabolic model of an organism or community that the file does not name. It holds 1041 reactions and 1243 genes.

reaction | equation | compartment | EC | gene rule | PMID
RXN-14903 | L-Proline [m1] + UBIQUINONE [mi1] -> H+ [m1] + L-DELTA-PYRROLINE_5-CARBOXYLATE [m1] + UBIQUINOL [mi1] | several | - | Glyma.19G042900 or Glyma.18G278900 or Glyma.19G043000 or Glyma.08G255900 or Glyma.13G049700 | -
SER_xc | L-Serine [compartment x1] <-> L-Serine [c1] | several | - | - | -
SER PROTON vc | H+ [v1] + L-Serine [c1] -> L-Serine [v1] + H+ [c1] | several | - | - | -
SER PROTON rev vc | L-Serine [v1] + H+ [v1] -> L-Serine [c1] + H+ [c1] | several | - | - | -
DSERDEAM-RXN:D-serine ammonia-lyase | L-Serine -> Pyruvate + NH3 | c1 | 4.3.1.18 | Glyma.08G013500 or Glyma.05G206600 | -
sSER_biomass | L-Serine [c1] -> sSER [b1] | several | - | - | -
SER_mc | L-Serine [m1] <-> L-Serine [c1] | several | - | - | -
SER_pc | L-Serine [compartment p1] <-> L-Serine [c1] | several | - | - | -
SER_v_dielTransfer | L-Serine [v1] -> L-Serine [v2] | several | - | - | -
SER PROTON rev vc | L-Serine [v2] + H+ [v2] -> L-Serine [c2] + H+ [c2] | several | - | - | -
SER PROTON vc | L-Serine [c2] + H+ [v2] -> L-Serine [v2] + H+ [c2] | several | - | - | -
DSERDEAM-RXN:D-serine ammonia-lyase | L-Serine -> Pyruvate + NH3 | c2 | 4.3.1.18 | Glyma.08G013500 or Glyma.05G206600 | -
sSER_biomass | L-Serine [c2] -> sSER [b2] | several | - | - | -
SER_xc | L-Serine [compartment x2] <-> L-Serine [c2] | several | - | - | -
SER_mc | L-Serine [m2] <-> L-Serine [c2] | several | - | - | -
SER_pc | L-Serine [compartment p2] <-> L-Serine [c2] | several | - | - | -
Photon_ep | Photon [e1] -> Photon [compartment p1] | several | - | - | -
CELLULOSE-SYNTHASE-GDP-FORMING-RXN:Cellulose synthase (GDP-forming) | GDP-D-GLUCOSE -> 0.5 aGDP + 0.5 H+ + CELLULOSE + 0.5 GDP | c1 | 2.4.1.29 | Glyma.18G098100 or Glyma.05G187300 or Glyma.02G080900 or Glyma.10G223500 or Glyma.08G145600 or Glyma.16G165900 | -
Cellulose_biomass | CELLULOSE [c1] -> Cellulose [b1] | several | - | - | -
RXN-10773 | H2O + CELLULOSE -> beta-D-Glucose | c1 | - | Glyma.09G178100 or Glyma.11G132300 or Glyma.07G100500 | -
4 AMINO BUTYRATE mc | 4-AMINO-BUTYRATE [m1] <-> 4-AMINO-BUTYRATE [c1] | several | - | - | -
sGABA_biomass | 4-AMINO-BUTYRATE [c1] -> sGABA [b1] | several | - | - | -
4 AMINO BUTYRATE PROTON vc | H+ [v1] + 4-AMINO-BUTYRATE [c1] -> 4-AMINO-BUTYRATE [v1] + H+ [c1] | several | - | - | -
4 AMINO BUTYRATE PROTON rev vc | H+ [v1] + 4-AMINO-BUTYRATE [v1] -> H+ [c1] + 4-AMINO-BUTYRATE [c1] | several | - | - | -
4_AMINO_BUTYRATE_v_dielTransfer | 4-AMINO-BUTYRATE [v1] -> 4-AMINO-BUTYRATE [v2] | several | - | - | -
Sucrose_ec | H+ [e1] + Sucrose [e1] -> H+ [c1] + Sucrose [c1] | several | - | - | -
SUCROSE PROTON vc | H+ [v1] + Sucrose [c1] -> Sucrose [v1] + H+ [c1] | several | - | - | -
RXN-1781 | Sucrose -> FRUCTAN + beta-D-Glucose | v1 | - | - | -
SUCROSE PROTON rev vc | H+ [v1] + Sucrose [v1] -> H+ [c1] + Sucrose [c1] | several | - | - | -
sSUCROSE_biomass | Sucrose [c1] -> sSUCROSE [b1] | several | - | - | -
NH4_vc | NH3 [v1] <-> NH3 [c1] | several | - | - | -
METHYLENE THF mc | METHYLENE-THF [m1] <-> METHYLENE-THF [c1] | several | - | - | -
METHYLENE THF pc | METHYLENE-THF [compartment p1] <-> METHYLENE-THF [c1] | several | - | - | -
SUCCINYL-COA-HYDROLASE-RXN:Succinyl-CoA hydrolase | SUC-COA + H2O -> CO-A + Succinate + H+ | m1 | 3.1.2.3 | - | -
GMP_pc | 0.5 GMP [compartment p1] + 0.5 GMP [compartment p1] + 0.37 H+ [c1] <-> 0.06 aGMP [c1] + 0.19 aGMP [c1] + 0.75 GMP [c1] | several | - | - | -
RXN 14351 pc | MALTOSE [compartment p1] -> MALTOSE [c1] | several | - | Glyma.09G223400 or Glyma.12G013400 | -
Fatty Acids pc | Fatty-Acids [compartment p1] <-> Fatty-Acids [c1] | several | - | - | -
H2O_xc | H2O [compartment x2] <-> H2O [c2] | several | - | - | -
L-ASCORBATE-PEROXIDASE-RXN:L-ascorbate peroxidase | HYDROGEN-PEROXIDE + L-Ascorbate -> L-DEHYDRO-ASCORBATE + 2 H2O | m2 | 1.11.1.11 | Glyma.U021900 or Glyma.12G073100 | -
NADH-DEHYDROG-A-RXN:NADH dehydrogenase (ubiquinone) | NADH [m2] + UBIQUINONE [mi2] + 5 H+ [m2] -> 4 H+ [compartment i2] + NAD [m2] + UBIQUINOL [mi2] | several | 1.6.5.3 | Glyma.18G217700 or Glyma.03G214500 or Glyma.05G134900 or Glyma.18G100900 or Glyma.08G011600 or Glyma.02G003300 or Glyma.19G081000 or Glyma.11G214800 or Glyma.15G006400 or Glyma.U040900 or Glyma.20G110900 or Glyma.02G166300 or Glyma.10G098500 or Glyma.10G128100 or Glyma.17G186100 or Glyma.18G146300 or Glyma.18G155600 or Glyma.10G068800 or Glyma.13G196500 or Glyma.06G030700 or Glyma.13G367000 or Glyma.13G241500 or Glyma.11G146100 or Glyma.11G235100 or Glyma.01G136800 or Glyma.01G228400 or Glyma.15G187800 or Glyma.08G090100 or Glyma.15G231900 or Glyma.13G068600 or Glyma.U041500 or Glyma.15G188000 or Glyma.14G093400 or Glyma.17G160400 or Glyma.04G030700 or Glyma.09G091000 or Glyma.07G130200 or Glyma.13G196600 or Glyma.09G271600 or Glyma.08G301000 or Glyma.05G139800 or Glyma.09G011900 or Glyma.13G127400 or Glyma.19G083500 or Glyma.18G262700 or Glyma.10G104100 or Glyma.04G050600 or Glyma.06G051400 or Glyma.12G090500 or Glyma.04G140400 or Glyma.01G172300 or Glyma.11G070900 or Glyma.10G093900 or Glyma.15G071900 or Glyma.10G005500 or Glyma.11G152400 or Glyma.13G193600 or Glyma.02G174400 or Glyma.U008600 or Glyma.20G108500 or Glyma.05G106100 or Glyma.08G104300 or Glyma.17G185800 or Glyma.09G129000 or Glyma.U041400 or Glyma.05G236100 or Glyma.05G094500 or Glyma.01G101600 or Glyma.14G103300 or Glyma.05G204300 or Glyma.05G147300 or Glyma.15G116500 or Glyma.01G136900 or Glyma.14G132200 or Glyma.11G011200 or Glyma.20G079400 or Glyma.18G155500 or Glyma.18G041700 or Glyma.11G182300 or Glyma.19G211200 or Glyma.15G187600 or Glyma.04G030800 or Glyma.10G277900 or Glyma.14G093300 | -
NADH-DEHYDROG-A-RXN:NADH dehydrogenase (ubiquinone) | UBIQUINONE [mc2] + 5 H+ [m2] + NADH [m2] -> UBIQUINOL [mc2] + NAD [m2] + 4 H+ [c2] | several | 1.6.5.3 | Glyma.18G217700 or Glyma.03G214500 or Glyma.05G134900 or Glyma.18G100900 or Glyma.08G011600 or Glyma.02G003300 or Glyma.19G081000 or Glyma.11G214800 or Glyma.15G006400 or Glyma.U040900 or Glyma.20G110900 or Glyma.02G166300 or Glyma.10G098500 or Glyma.10G128100 or Glyma.17G186100 or Glyma.18G146300 or Glyma.18G155600 or Glyma.10G068800 or Glyma.13G196500 or Glyma.06G030700 or Glyma.13G367000 or Glyma.13G241500 or Glyma.11G146100 or Glyma.11G235100 or Glyma.01G136800 or Glyma.01G228400 or Glyma.15G187800 or Glyma.08G090100 or Glyma.15G231900 or Glyma.13G068600 or Glyma.U041500 or Glyma.15G188000 or Glyma.14G093400 or Glyma.17G160400 or Glyma.04G030700 or Glyma.09G091000 or Glyma.07G130200 or Glyma.13G196600 or Glyma.09G271600 or Glyma.08G301000 or Glyma.05G139800 or Glyma.09G011900 or Glyma.13G127400 or Glyma.19G083500 or Glyma.18G262700 or Glyma.10G104100 or Glyma.04G050600 or Glyma.06G051400 or Glyma.12G090500 or Glyma.04G140400 or Glyma.01G172300 or Glyma.11G070900 or Glyma.10G093900 or Glyma.15G071900 or Glyma.10G005500 or Glyma.11G152400 or Glyma.13G193600 or Glyma.02G174400 or Glyma.U008600 or Glyma.20G108500 or Glyma.05G106100 or Glyma.08G104300 or Glyma.17G185800 or Glyma.09G129000 or Glyma.U041400 or Glyma.05G236100 or Glyma.05G094500 or Glyma.01G101600 or Glyma.14G103300 or Glyma.05G204300 or Glyma.05G147300 or Glyma.15G116500 or Glyma.01G136900 or Glyma.14G132200 or Glyma.11G011200 or Glyma.20G079400 or Glyma.18G155500 or Glyma.18G041700 or Glyma.11G182300 or Glyma.19G211200 or Glyma.15G187600 or Glyma.04G030800 or Glyma.10G277900 or Glyma.14G093300 | -
H_pc | H+ [compartment p2] <-> H+ [c2] | several | - | - | -
H_mc | H+ [c2] -> H+ [m2] | several | - | - | -
2-METHYL-3-HYDROXY-BUTYRYL-COA_mc | 2-METHYL-3-HYDROXY-BUTYRYL-COA (2_METHYL_3_HYDROXY_BUTYRYL_COA_m2) <-> 2-METHYL-3-HYDROXY-BUTYRYL-COA (2_METHYL_3_HYDROXY_BUTYRYL_COA_c2) | m2 | - | - | -
2-METHYL-3-HYDROXY-BUTYRYL-COA_xc | 2-METHYL-3-HYDROXY-BUTYRYL-COA (2_METHYL_3_HYDROXY_BUTYRYL_COA_x2) <-> 2-METHYL-3-HYDROXY-BUTYRYL-COA (2_METHYL_3_HYDROXY_BUTYRYL_COA_c2) | m2 | - | - | -
WATER_vc | H2O [v2] <-> H2O [c2] | several | - | - | -
RXN-9652:3-oxoacyl-[acyl-carrier protein] synthase | MALONYL-COA + Decanoyl_ACPs + H+ -> CO-A + CARBON-DIOXIDE + 3 oxo dodecanoyl ACPs | compartment p2 | 2.3.1.41 | - | -
Nitrate_ec | 2 H+ [e2] + Nitrate [e2] -> Nitrate [c2] + 2 H+ [c2] + 3 Weights to balance nitrate uptake [c1] | several | - | - | -
NITRATE-REDUCTASE-NADH-RXN:NIL | H+ + Nitrate + NADH -> NAD + Nitrite + H2O | c2 | 1.7.1.1 | Glyma.14G164900 or Glyma.14G165000 or Glyma.06G109200 or Glyma.02G169500 or Glyma.13G083800 or Glyma.13G084000 | -
NITRITE_pc | Nitrite [c2] + H+ [c2] -> H+ [compartment p2] + Nitrite [compartment p2] | several | - | - | -
FERREDOXIN--NITRITE-REDUCTASE-RXN:Ferredoxin--nitrite reductase | Nitrite + 6 Reduced_ferredoxins + 8 H+ -> 2 H2O + 6 Oxidized_ferredoxins + NH3 | compartment p2 | 1.7.7.1 | Glyma.02G132100 or Glyma.07G212800 | -
NITRATE PROTON rev vc | 2 Nitrate [c2] + H+ [v2] -> 2 Nitrate [v2] + H+ [c2] | several | - | - | -
NITRATE_vc | Nitrate [v2] -> Nitrate [c2] | several | - | - | -
NITRATE_v_dielTransfer | Nitrate [v1] <-> Nitrate [v2] | several | - | - | -
Nitrate_ec | 2 H+ [e1] + Nitrate [e1] + 2 Weights to balance nitrate uptake [c1] -> Nitrate [c1] + 2 H+ [c1] | several | - | - | -
NITRATE PROTON rev vc | 2 Nitrate [c1] + H+ [v1] -> 2 Nitrate [v1] + H+ [c1] | several | - | - | -
NITRATE_vc | Nitrate [v1] -> Nitrate [c1] | several | - | - | -
RXN0-2301:NIL | ISOVALERYL-COA [m2] + UBIQUINONE [mi2] -> 3-METHYL-CROTONYL-COA [m2] + UBIQUINOL [mi2] | several | 1.3.99.10 | Glyma.U019900 or Glyma.12G071100 | -
2K-ADIPATE_mc | 2K-ADIPATE [m2] <-> 2K-ADIPATE [c2] | several | - | - | -
THREDEHYD-RXN:Threonine dehydratase | L-Threonine -> NH3 + 2-OXOBUTANOATE | compartment p2 | 4.3.1.19 | Glyma.10G064000 or Glyma.13G148600 | -
GLUTARYL-COA-DEHYDROG-RXN | GLUTARYL-COA [m2] + UBIQUINONE [mi2] -> GLUTACONYL-COA [m2] + UBIQUINOL [mi2] | several | - | - | -
RXN-9650:3-oxoacyl-[acyl-carrier protein] synthase | Hexanoyl_ACPs + H+ + MALONYL-COA -> 3 Oxo octanoyl ACPs + CARBON-DIOXIDE + CO-A | compartment p2 | 2.3.1.41 | - | -
H_im | H+ [compartment i2] -> H+ [m2] | several | - | - | -
H2O_pc | H2O [compartment p2] <-> H2O [c2] | several | - | - | -
RXN-7703:NIL | NADP + H2O + 0.3 H+ -> NAD + 0.7 Pi + 0.3 aPi | c2 | 3.1.3.- | - | -
RXN-14903 | L-Proline [m2] + UBIQUINONE [mc2] -> L-DELTA-PYRROLINE_5-CARBOXYLATE [m2] + UBIQUINOL [mc2] + H+ [c2] | several | - | Glyma.19G042900 or Glyma.18G278900 or Glyma.19G043000 or Glyma.08G255900 or Glyma.13G049700 | -
ARGINASE-RXN:Arginase | L-Arginine + H2O -> Urea + L-ORNITHINE | m2 | 3.5.3.1 | Glyma.01G139300 or Glyma.17G131300 or Glyma.01G140200 or Glyma.03G028000 | -
UREA_mc | Urea [m2] <-> Urea [c2] | several | - | - | -
ACETALD_mc | Acetaldehyde [m2] <-> Acetaldehyde [c2] | several | - | - | -
ALCOHOL-DEHYDROG-RXN:NIL | Ethanol + NAD <-> NADH + H+ + Acetaldehyde | c2 | 1.1.1.1 | - | -
RXN66-3:NIL | NAD + H2O + Acetaldehyde -> NADH + Acetate + 2 H+ | c2 | 1.2.1.3 | Glyma.18G137300 or Glyma.17G091000 or Glyma.02G034000 or Glyma.01G031500 or Glyma.06G183900 or Glyma.08G288000 or Glyma.13G170600 or Glyma.04G181100 or Glyma.19G010800 | -
ACET_xc | Acetate [compartment x2] <-> Acetate [c2] | several | - | - | -
ACET_mc | Acetate [m2] <-> Acetate [c2] | several | - | - | -
ACET_pc | Acetate [compartment p2] <-> Acetate [c2] | several | - | - | -
1.1.1.178-RXN | NAD [compartment x2] + 2-METHYL-3-HYDROXY-BUTYRYL-COA [m2] -> 2-METHYL-ACETO-ACETYL-COA [m2] + H+ [compartment x2] + NADH [compartment x2] | several | - | - | -
2-METHYL-ACETO-ACETYL-COA_xc | 2-METHYL-ACETO-ACETYL-COA (2_METHYL_ACETO_ACETYL_COA_x2) <-> 2-METHYL-ACETO-ACETYL-COA (2_METHYL_ACETO_ACETYL_COA_c2) | m2 | - | - | -
2-METHYL-ACETO-ACETYL-COA_mc | 2-METHYL-ACETO-ACETYL-COA (2_METHYL_ACETO_ACETYL_COA_m2) <-> 2-METHYL-ACETO-ACETYL-COA (2_METHYL_ACETO_ACETYL_COA_c2) | m2 | - | - | -
HYPO GGPP biosynthesis | 2.37 DELTA3-ISOPENTENYL-PP + 0.63 DELTA3-ISOPENTENYL-PP + 0.79 CPD-4211 + 0.21 CPD-4211 -> 0.21 GERANYLGERANYL-PP + 1.98 H+ + 1.35 bPPI + 0.79 GERANYLGERANYL-PP + 1.65 PPi | compartment p2 | - | - | -
HYPO lycopene biosynthesis | 0.42 GERANYLGERANYL-PP + 1.58 GERANYLGERANYL-PP + 4 PLASTOQUINONE -> 4 PLASTOQUINOL_1 + CPD1F-114 + 1.32 H+ + 0.9 bPPI + 1.1 PPi | compartment p2 | - | - | -
PLASTOQUINOL--PLASTOCYANIN-REDUCTASE-RXN:Plastoquinol--plastocyanin reductase | 2 Oxidized_Plastocyanins [compartment p2] + 2 H+ [compartment p2] + PLASTOQUINOL_1 [compartment p2] -> 2 Plastocyanin_Reduced [compartment p2] + PLASTOQUINONE [compartment p2] + 4 H+ [compartment l2] | several | 1.10.99.1 | Glyma.01G058600 or Glyma.12G199400 or Glyma.13G302900 | -
Ferredoxin Plastoquinone Reductase p | 2 Reduced_ferredoxins + 2 H+ + PLASTOQUINONE -> 2 Oxidized_ferredoxins + PLASTOQUINOL_1 | compartment p2 | - | - | -
Plastoquinol Oxidase p | OXYGEN-MOLECULE + 2 PLASTOQUINOL_1 -> 2 PLASTOQUINONE + 2 H2O | compartment p2 | - | - | -
NADPH Dehydrogenase p | 2 Reduced_ferredoxins [compartment p2] + 6 H+ [compartment p2] + PLASTOQUINONE [compartment p2] -> PLASTOQUINOL_1 [compartment p2] + 2 Oxidized_ferredoxins [compartment p2] + 4 H+ [compartment l2] | several | - | - | - Closed in the default model.
HYPO phytol biosynthesis | 0.21 GERANYLGERANYL-PP + 3 NADPH + 2.34 H+ + 0.79 GERANYLGERANYL-PP + H2O -> Phytol + 3 NADP + 0.55 PPi + 0.45 bPPI | compartment p2 | - | - | -
HYPO Phytol -greater_than Phytenate | H2O + Phytol + 2 NAD -> 2 NADH + 3 H+ + CPD-14927 | compartment p2 | - | - | -
Phytenate transport | CPD-14927 [compartment p2] <-> CPD-14927 [c2] | several | - | - | -
Phytenate transport | CPD-14927 [compartment x2] <-> CPD-14927 [c2] | several | - | - | -
RXN0-5330:NADH dehydrogenase (ubiquinone) | NADPH [m2] + H+ [m2] + UBIQUINONE [mi2] -> NADP [m2] + UBIQUINOL [mi2] | several | 1.6.5.- | Glyma.12G201300 or Glyma.05G195400 or Glyma.04G132100 or Glyma.06G298300 or Glyma.13G030800 or Glyma.12G106900 or Glyma.14G194600 or Glyma.12G093900 or Glyma.13G300900 or Glyma.12G107000 or Glyma.07G189900 or Glyma.06G298200 or Glyma.11G179400 or Glyma.13G246600 or Glyma.18G061700 or Glyma.12G094100 or Glyma.08G058000 or Glyma.08G003000 or Glyma.08G059300 or Glyma.11G173700 or Glyma.07G191200 or Glyma.11G179300 or Glyma.15G067300 or Glyma.02G227700 | -
GLYCOLLATE_pc | Glycolate [compartment p2] <-> Glycolate [c2] | several | - | - | -
GLYCERATE GLYCOLLATE pc | Glycerate [c2] + Glycolate [compartment p2] <-> Glycerate [compartment p2] + Glycolate [c2] | several | - | - | -
Glycolate_xc | Glycolate [compartment x2] <-> Glycolate [c2] | several | - | - | -
RXN-9654:3-oxoacyl-[acyl-carrier protein] synthase | Myristoyl_ACPs + H+ + MALONYL-COA -> 3 oxo palmitoyl ACPs + CARBON-DIOXIDE + CO-A | compartment p2 | 2.3.1.41 | - | -
RXN0-5330:NADH dehydrogenase (ubiquinone) | H+ [m2] + NADPH [m2] + UBIQUINONE [mc2] -> NADP [m2] + UBIQUINOL [mc2] | several | 1.6.5.- | Glyma.12G201300 or Glyma.05G195400 or Glyma.04G132100 or Glyma.06G298300 or Glyma.13G030800 or Glyma.12G106900 or Glyma.14G194600 or Glyma.12G093900 or Glyma.13G300900 or Glyma.12G107000 or Glyma.07G189900 or Glyma.06G298200 or Glyma.11G179400 or Glyma.13G246600 or Glyma.18G061700 or Glyma.12G094100 or Glyma.08G058000 or Glyma.08G003000 or Glyma.08G059300 or Glyma.11G173700 or Glyma.07G191200 or Glyma.11G179300 or Glyma.15G067300 or Glyma.02G227700 | -
DIACYLGLYCEROL_pr | 1,2-Diacyl-sn-glycerol [compartment p2] <-> 1,2-Diacyl-sn-glycerol [r2] | several | - | - | -
RXN-5781:Diacylglycerol cholinephosphotransferase | CDP-CHOLINE [m2] + 1,2-Diacyl-sn-glycerol [r2] -> PHOSPHATIDYL-CHOLINE [r2] + H+ [m2] + CMP [m2] | several | 2.7.8.2 | Glyma.12G081900 or Glyma.02G128300 | -
O2_ec | OXYGEN-MOLECULE [e2] <-> OXYGEN-MOLECULE [c2] | several | - | - | -
RXN 12541 c | 2 FeII + 2 OXYGEN-MOLECULE -> 2 FeIII + 2 SUPER-OXIDE | c2 | - | - | -
FERRIC-CHELATE-REDUCTASE-RXN:Ferric-chelate reductase | NADH + 2 FeIII -> NAD + H+ + 2 FeII | c2 | 1.16.1.7 | Glyma.10G231600 or Glyma.15G124700 or Glyma.05G041200 or Glyma.09G018600 or Glyma.10G231700 or Glyma.17G085100 or Glyma.16G033800 or Glyma.07G067700 or Glyma.18G235900 | -
RXN0-1483:Ferroxidase | OXYGEN-MOLECULE + 4 H+ + 4 FeII -> 2 H2O + 4 FeIII | c2 | 1.16.3.1 | Glyma.11G232600 or Glyma.03G007300 or Glyma.02G262500 or Glyma.03G050100 or Glyma.18G024600 or Glyma.14G056800 or Glyma.14G197500 or Glyma.18G205800 or Glyma.01G124500 or Glyma.02G230400 or Glyma.07G155200 or Glyma.19G118800 or Glyma.05G095400 or Glyma.18G004600 | -
O2_mc | OXYGEN-MOLECULE [m2] <-> OXYGEN-MOLECULE [c2] | several | - | - | -
O2_pc | OXYGEN-MOLECULE [compartment p2] <-> OXYGEN-MOLECULE [c2] | several | - | - | -
O2_xc | OXYGEN-MOLECULE [compartment x2] <-> OXYGEN-MOLECULE [c2] | several | - | - | -
Pi_ec | Pi [e2] + 3 H+ [e2] -> 2.7 H+ [c2] + 0.3 aPi [c2] + 0.7 Pi [c2] | several | - | - | -
Mehler Reaction p | Reduced_ferredoxins + OXYGEN-MOLECULE -> SUPER-OXIDE + Oxidized_ferredoxins | compartment p2 | - | - | -
Ca_ec | CAII [e2] -> CAII [c2] | several | - | - | -
CA2 rev vc | 3 H+ [v2] + CAII [c2] -> CAII [v2] + 3 H+ [c2] | several | - | - | -
Ca_biomass | CAII [v2] -> Ca [b2] | several | - | - | -
RXN-6384:NIL | 3-HYDROXY-PROPIONYL-COA + H2O -> 3-HYDROXY-PROPIONATE + CO-A + 5 H+ | compartment x2 | 3.1.2.4 | - | -
3 HYDROXY PROPIONATE xc | 3-HYDROXY-PROPIONATE [compartment x2] <-> 3-HYDROXY-PROPIONATE [c2] | several | - | - | -
3 HYDROXY PROPIONATE mc | 3-HYDROXY-PROPIONATE [m2] <-> 3-HYDROXY-PROPIONATE [c2] | several | - | - | -
1.2.1.2-RXN:NIL | Formate + NAD -> CARBON-DIOXIDE + NADH | m2 | 1.2.1.2 | Glyma.19G009000 or Glyma.19G009100 or Glyma.13G168700 | -
NH3_pc | NH3 [compartment p2] <-> NH3 [c2] | several | - | - | -
2-METHYLACYL-COA-DEHYDROGENASE-RXN:2-methylacyl-CoA dehydrogenase | 2-METHYL-BUTYRYL-COA [m2] + UBIQUINONE [mi2] -> CPD-1083 [m2] + UBIQUINOL [mi2] | several | 1.3.99.12 | - | -
PALMITATE_xc | Palmitate [compartment x2] <-> Palmitate [c2] | several | - | - | -
PALMITATE_pc | Palmitate [compartment p2] <-> Palmitate [c2] | several | - | - | -
NH3_mc | NH3 [m2] <-> NH3 [c2] | several | - | - | -
H_xc | H+ [compartment x2] <-> H+ [c2] | several | - | - | -
Mg_ec | MGII [e2] -> MGII [c2] | several | - | - | -
MG2 rev vc | 2 H+ [v2] + MGII [c2] -> 2 H+ [c2] + MGII [v2] | several | - | - | -
Mg_biomass | MGII [v2] -> Mg [b2] | several | - | - | -
RXN0-5330:NADH dehydrogenase (ubiquinone) | H+ [c2] + UBIQUINONE [mc2] + NADH [c2] -> NAD [c2] + UBIQUINOL [mc2] | several | 1.6.5.- | Glyma.12G201300 or Glyma.05G195400 or Glyma.04G132100 or Glyma.06G298300 or Glyma.13G030800 or Glyma.12G106900 or Glyma.14G194600 or Glyma.12G093900 or Glyma.13G300900 or Glyma.12G107000 or Glyma.07G189900 or Glyma.06G298200 or Glyma.11G179400 or Glyma.13G246600 or Glyma.18G061700 or Glyma.12G094100 or Glyma.08G058000 or Glyma.08G003000 or Glyma.08G059300 or Glyma.11G173700 or Glyma.07G191200 or Glyma.11G179300 or Glyma.15G067300 or Glyma.02G227700 | -
HYDROXYMETHYLGLUTARYL-COA-LYASE-RXN:Hydroxymethylglutaryl-CoA lyase | 3-HYDROXY-3-METHYL-GLUTARYL-COA -> 3-KETOBUTYRATE + ACETYL-COA | m2 | 4.1.3.4 | Glyma.07G235400 or Glyma.14G036600 or Glyma.20G043000 or Glyma.19G128600 or Glyma.02G277900 | -
GLUTATHIONE-REDUCT-NADPH-RXN:Glutathione reductase (NADPH) | 0.09 OXIDIZED-GLUTATHIONE + 0.91 OXIDIZED-GLUTATHIONE + NADPH + 1.09 H+ -> NADP + 2 GSH | m2 | 1.8.1.7 | Glyma.10G032100 or Glyma.05G163500 or Glyma.02G142000 or Glyma.07G250600 or Glyma.02G074200 or Glyma.16G155700 or Glyma.02G141800 | -
INORGPYROPHOSPHAT-RXN:Inorganic pyrophosphatase | 0.55 PPi + H2O + 0.45 PPI -> 2 Pi + 0.55 H+ | m2 | 3.6.1.1 | Glyma.04G028800 or Glyma.17G108500 or Glyma.03G262000 or Glyma.07G011700 or Glyma.10G147500 or Glyma.15G023100 or Glyma.07G028500 or Glyma.07G001500 or Glyma.03G172700 or Glyma.08G194900 or Glyma.19G173600 or Glyma.08G225500 or Glyma.08G214300 or Glyma.13G060200 or Glyma.13G351600 or Glyma.U010400 or Glyma.15G061300 or Glyma.18G110900 or Glyma.08G029600 or Glyma.19G026600 or Glyma.07G048300 or Glyma.02G157000 or Glyma.07G011900 or Glyma.10G044700 or Glyma.18G135600 or Glyma.19G261100 or Glyma.07G011800 or Glyma.01G172400 or Glyma.16G017200 or Glyma.11G070800 or Glyma.13G351700 or Glyma.20G098300 or Glyma.13G253600 or Glyma.02G209900 or Glyma.05G042100 or Glyma.12G002600 or Glyma.11G141400 or Glyma.13G132400 or Glyma.08G195100 or Glyma.15G023000 or Glyma.13G162800 or Glyma.08G195000 | -
GLC_ec | beta-D-Glucose [e2] + H+ [e2] -> beta-D-Glucose [c2] + H+ [c2] | several | - | - | -
RXN-9653:3-oxoacyl-[acyl-carrier protein] synthase | Dodecanoyl_ACPs + MALONYL-COA + H+ -> CARBON-DIOXIDE + 3 oxo myristoyl ACPs + CO-A | compartment p2 | 2.3.1.41 | - | -
AMP_pc | AMP [compartment p2] <-> AMP [c2] | several | - | - | -
SERINE-GLYOXYLATE-AMINOTRANSFERASE-RXN:Serine--glyoxylate aminotransferase | L-Serine + Glyoxalate -> OH-PYR + Glycine | compartment x2 | 2.6.1.45 | Glyma.08G302600 or Glyma.18G116900 or Glyma.10G122900 | -
HYDROXYPYRUVATE REDUCTASE RXN NAD x | NADH + H+ + OH-PYR -> Glycerate + NAD | compartment x2 | - | Glyma.03G020000 or Glyma.07G019900 or Glyma.03G019900 or Glyma.07G081900 or Glyma.20G107800 or Glyma.18G237800 or Glyma.09G255200 or Glyma.10G281400 or Glyma.07G082000 or Glyma.07G081800 or Glyma.08G205000 or Glyma.04G110700 or Glyma.07G082100 | -
Glycerate_xc | Glycerate [compartment x2] <-> Glycerate [c2] | several | - | - | -
RXN-1381:NIL | GLYCEROL-3P + Fatty-acid-ACP -> ACP + ACYL-SN-GLYCEROL-3P | compartment p2 | 2.3.1.15 | Glyma.03G078600 or Glyma.09G207900 or Glyma.03G221100 or Glyma.10G119900 or Glyma.07G146800 or Glyma.14G167300 or Glyma.01G014200 or Glyma.U025100 or Glyma.18G197800 or Glyma.18G107100 or Glyma.14G167400 or Glyma.01G113200 or Glyma.19G218100 or Glyma.09G119200 or Glyma.06G255600 or Glyma.14G067200 or Glyma.13G085700 or Glyma.20G070400 or Glyma.10G011000 or Glyma.05G131100 or Glyma.07G231200 or Glyma.14G028300 or Glyma.07G069700 or Glyma.02G010600 or Glyma.08G085800 or Glyma.03G008300 or Glyma.08G309200 or Glyma.03G221300 or Glyma.02G286500 or Glyma.02G249300 | -
1-ACYLGLYCEROL-3-P-ACYLTRANSFER-RXN:1-acylglycerol-3-phosphate O-acyltransferase | ACYL-SN-GLYCEROL-3P + Fatty-acid-ACP -> ACP + L-PHOSPHATIDATE | compartment p2 | 2.3.1.51 | Glyma.03G062900 | -
GLUTACONYL-COA-DECARBOXYLASE-RXN | GLUTACONYL-COA + H+ -> CROTONYL-COA + CARBON-DIOXIDE | compartment x2 | - | - | -
3-HYDROXBUTYRYL-COA-DEHYDRATASE-RXN:NIL | H2O + CROTONYL-COA -> CPD-650 | compartment x2 | 4.2.1.55 | Glyma.01G088700 or Glyma.17G027600 or Glyma.07G239200 or Glyma.07G246300 or Glyma.17G027700 or Glyma.17G034100 | -
BHBDCLOS-RXN:NIL | CPD-650 + NAD -> NADH + ACETOACETYL-COA + H+ | compartment x2 | 1.1.1.35 | Glyma.17G027600 or Glyma.07G246300 or Glyma.17G027700 | -
RXN-9651:3-oxoacyl-[acyl-carrier protein] synthase | H+ + MALONYL-COA + Octanoyl_ACPs -> CARBON-DIOXIDE + CO-A + 3 oxo decanoyl ACPs | compartment p2 | 2.3.1.41 | - | -
RXN0-5330:NADH dehydrogenase (ubiquinone) | H+ [m2] + UBIQUINONE [mc2] + NADH [m2] -> UBIQUINOL [mc2] + NAD [m2] | several | 1.6.5.- | Glyma.12G201300 or Glyma.05G195400 or Glyma.04G132100 or Glyma.06G298300 or Glyma.13G030800 or Glyma.12G106900 or Glyma.14G194600 or Glyma.12G093900 or Glyma.13G300900 or Glyma.12G107000 or Glyma.07G189900 or Glyma.06G298200 or Glyma.11G179400 or Glyma.13G246600 or Glyma.18G061700 or Glyma.12G094100 or Glyma.08G058000 or Glyma.08G003000 or Glyma.08G059300 or Glyma.11G173700 or Glyma.07G191200 or Glyma.11G179300 or Glyma.15G067300 or Glyma.02G227700 | -
SO4_ec | Sulfate [e2] + 3 H+ [e2] -> Sulfate [c2] + 3 H+ [c2] | several | - | - | -
SO4_pc | Sulfate [compartment p2] <-> Sulfate [c2] | several | - | - | -
RXN0-5330:NADH dehydrogenase (ubiquinone) | H+ [m2] + NADH [m2] + UBIQUINONE [mi2] -> NAD [m2] + UBIQUINOL [mi2] | several | 1.6.5.- | Glyma.12G201300 or Glyma.05G195400 or Glyma.04G132100 or Glyma.06G298300 or Glyma.13G030800 or Glyma.12G106900 or Glyma.14G194600 or Glyma.12G093900 or Glyma.13G300900 or Glyma.12G107000 or Glyma.07G189900 or Glyma.06G298200 or Glyma.11G179400 or Glyma.13G246600 or Glyma.18G061700 or Glyma.12G094100 or Glyma.08G058000 or Glyma.08G003000 or Glyma.08G059300 or Glyma.11G173700 or Glyma.07G191200 or Glyma.11G179300 or Glyma.15G067300 or Glyma.02G227700 | -
Xylan_biomass | XYLAN [c2] -> Xylan [b2] | several | - | - | -
RXN-8001:NIL | 2 NAD + L-Histidinol + H2O -> L-Histidine + 2 NADH + 3 H+ | compartment p2 | 1.1.1.23 | Glyma.20G022700 or Glyma.15G131700 or Glyma.09G025600 or Glyma.08G081500 | -
NH4_ec | NH3 [e2] -> NH3 [c2] | several | - | - | -
K_ec | KI [e2] + H+ [e2] -> KI [c2] + H+ [c2] | several | - | - | -
K rev vc | H+ [v2] + KI [c2] -> KI [v2] + H+ [c2] | several | - | - | -
K_biomass | KI [v2] -> K [b2] | several | - | - | -
MDA-FD-Ascorbate_p | Reduced_ferredoxins + CPD-318 + H+ -> Oxidized_ferredoxins + L-Ascorbate | compartment p2 | - | - | -
L-ASCORBATE-PEROXIDASE-RXN:L-ascorbate peroxidase | L-Ascorbate + HYDROGEN-PEROXIDE -> L-DEHYDRO-ASCORBATE + 2 H2O | compartment p2 | 1.11.1.11 | Glyma.U021900 or Glyma.12G073100 | -
RXN-7984:NIL | CPD1F-133 + L-Ascorbate -> H2O + CPD1F-131 + L-DEHYDRO-ASCORBATE | compartment p2 | 1.10.99.3 | Glyma.19G251000 or Glyma.08G142900 or Glyma.05G184900 or Glyma.03G253500 | -
RXN-7979:NIL | 2 Reduced_ferredoxins + 2 H+ + CPD1F-131 + OXYGEN-MOLECULE -> CPD1F-133 + H2O + 2 Oxidized_ferredoxins | compartment p2 | 1.14.13.90 | Glyma.01G186200 or Glyma.17G075800 or Glyma.13G155200 or Glyma.09G000600 or Glyma.14G025600 or Glyma.02G289400 or Glyma.15G205900 or Glyma.20G058100 or Glyma.11G055700 or Glyma.04G180600 or Glyma.17G174500 or Glyma.14G153300 or Glyma.09G098900 | -
RXN-7985:NIL | L-Ascorbate + CPD1F-131 -> CPD1F-130 + H2O + L-DEHYDRO-ASCORBATE | compartment p2 | 1.10.99.3 | Glyma.08G142900 or Glyma.05G184900 or Glyma.19G251000 or Glyma.03G253500 | -
RXN-7978:NIL | 2 Reduced_ferredoxins + CPD1F-130 + OXYGEN-MOLECULE + 2 H+ -> H2O + CPD1F-131 + 2 Oxidized_ferredoxins | compartment p2 | 1.14.13.90 | Glyma.13G155200 or Glyma.17G075800 or Glyma.11G055700 or Glyma.14G153300 or Glyma.17G174500 or Glyma.09G000600 or Glyma.04G180600 or Glyma.20G058100 or Glyma.02G289400 or Glyma.14G025600 or Glyma.09G098900 or Glyma.01G186200 or Glyma.15G205900 | -
Palmitate_biomass | Palmitate [compartment p2] -> Palmitate [b2] | several | - | - | -
CHORISMATEMUT-RXN:Chorismate mutase | Chorismate -> Prephenate | compartment p2 | 5.4.99.5 | Glyma.19G027100 or Glyma.04G061100 or Glyma.01G054500 or Glyma.06G061700 or Glyma.02G113000 or Glyma.17G222700 or Glyma.08G241000 or Glyma.02G113100 or Glyma.13G059400 or Glyma.14G102700 | -
PREPHENATE DEHYDROGENASE NADP RXN p | Prephenate + NADP -> NADPH + CARBON-DIOXIDE + 0.82 P-HYDROXY-PHENYLPYRUVATE + 0.18 P-HYDROXY-PHENYLPYRUVATE | compartment p2 | - | - | -
ASPCARBTRANS-RXN:Aspartate carbamoyltransferase | L-ASPARTATE + CARBAMOYL-P -> Pi + H+ + CARBAMYUL-L-ASPARTATE | compartment p2 | 2.1.3.2 | Glyma.14G021000 or Glyma.09G110200 or Glyma.02G293500 or Glyma.08G086000 or Glyma.05G131400 | -
DIHYDROOROT-RXN:Dihydroorotase | CARBAMYUL-L-ASPARTATE + H+ -> DI-H-OROTATE + H2O | compartment p2 | 3.5.2.3 | Glyma.16G076200 or Glyma.12G114500 or Glyma.06G291600 | -
OROTATE-REDUCTASE-NADH-RXN | DI-H-OROTATE + NAD -> 2 H+ + Orotate + NADH | compartment p2 | - | - | -
OROPRIBTRANS-RXN:Orotate phosphoribosyltransferase | Orotate + 0.35 H+ + 0.2 aPRPP + 0.8 PRPP -> OROTIDINE-5-PHOSPHATE + 0.55 PPi + 0.45 bPPI | compartment p2 | 2.4.2.10 | Glyma.15G237000 or Glyma.20G016900 or Glyma.20G015500 or Glyma.13G198700 or Glyma.11G154200 or Glyma.17G012700 | -
OROTPDECARB-RXN:Orotidine-5'-phosphate decarboxylase | OROTIDINE-5-PHOSPHATE + H+ -> CARBON-DIOXIDE + UMP | compartment p2 | 4.1.1.23 | Glyma.11G154200 or Glyma.15G237000 or Glyma.20G016900 or Glyma.20G015500 or Glyma.17G012700 or Glyma.13G198700 | -
RXN-9648:3-oxoacyl-[acyl-carrier protein] synthase | H+ + MALONYL-COA + Butanoyl_ACPs -> 3 oxo hexanoyl ACPs + CARBON-DIOXIDE + CO-A | compartment p2 | 2.3.1.41 | - | -
H2O_ec | H2O [e2] <-> H2O [c2] | several | - | - | -
H2O_mc | H2O [m2] <-> H2O [c2] | several | - | - | -
RXN0-5330:NADH dehydrogenase (ubiquinone) | NADPH [c2] + UBIQUINONE [mc2] + H+ [c2] -> UBIQUINOL [mc2] + NADP [c2] | several | 1.6.5.- | Glyma.12G201300 or Glyma.05G195400 or Glyma.04G132100 or Glyma.06G298300 or Glyma.13G030800 or Glyma.12G106900 or Glyma.14G194600 or Glyma.12G093900 or Glyma.13G300900 or Glyma.12G107000 or Glyma.07G189900 or Glyma.06G298200 or Glyma.11G179400 or Glyma.13G246600 or Glyma.18G061700 or Glyma.12G094100 or Glyma.08G058000 or Glyma.08G003000 or Glyma.08G059300 or Glyma.11G173700 or Glyma.07G191200 or Glyma.11G179300 or Glyma.15G067300 or Glyma.02G227700 | -
RXN-14903 | L-Proline [m2] + UBIQUINONE [mi2] -> H+ [m2] + L-DELTA-PYRROLINE_5-CARBOXYLATE [m2] + UBIQUINOL [mi2] | several | - | Glyma.19G042900 or Glyma.18G278900 or Glyma.19G043000 or Glyma.08G255900 or Glyma.13G049700 | -
Photon_ep | Photon [e2] -> Photon [compartment p2] | several | - | - | -
RXN66-3:NIL | Acetaldehyde + NAD + H2O -> Acetate + NADH + 2 H+ | m2 | 1.2.1.3 | Glyma.18G137300 or Glyma.17G091000 or Glyma.02G034000 or Glyma.01G031500 or Glyma.06G183900 or Glyma.08G288000 or Glyma.13G170600 or Glyma.04G181100 or Glyma.19G010800 | -
Sucrose_ec | H+ [e2] + Sucrose [e2] -> H+ [c2] + Sucrose [c2] | several | - | - | -
AMP-DEAMINASE-RXN:NIL | AMP + 0.7 H+ + H2O -> NH3 + 0.7 aIMP + 0.3 IMP | c2 | 3.5.4.6 | Glyma.13G071000 or Glyma.13G071100 or Glyma.08G295700 or Glyma.12G142700 or Glyma.01G119500 or Glyma.03G055900 or Glyma.18G127300 | -
IMP-DEHYDROG-RXN:NIL | 0.7 aIMP + 0.3 IMP + NAD + H2O -> NADH + 0.93 XANTHOSINE-5-PHOSPHATE + 0.07 aXANTHOSINE-5-PHOSPHATE + 1.63 H+ | c2 | 1.1.1.205 | Glyma.08G164100 or Glyma.15G263100 | -
NH4_vc | NH3 [v2] <-> NH3 [c2] | several | - | - | -
3-HYDROXYPROPIONATE-DEHYDROGENASE-RXN:NIL | 3-HYDROXY-PROPIONATE + NAD -> MALONATE-S-ALD + NADH + H+ | m2 | 1.1.1.59 | - | -
RXN 14351 pc | MALTOSE [compartment p2] -> MALTOSE [c2] | several | - | Glyma.09G223400 or Glyma.12G013400 | -
CYSTATHIONINE-BETA-LYASE-RXN:Cystathionine β-lyase | L-CYSTATHIONINE + H2O -> HOMO-CYS + NH3 + Pyruvate | compartment p2 | 4.4.1.8 | Glyma.19G132000 or Glyma.02G299900 or Glyma.03G129700 | -
HOMOCYSMETB12-RXN:5-methyltetrahydrofolate--homocysteine S-methyltransferase | HOMO-CYS + 5-METHYL-THF -> Tetrahydrofolate + L-Methionine | compartment p2 | 2.1.1.13 | - | -
SPONTPRO-RXN:NIL | L-GLUTAMATE-GAMMA-SEMIALDEHYDE_c <-> H2O + L-DELTA1-PYRROLINE-5-CARBOXYLATE_c | c2 | - | - | -
PYRROLINECARBREDUCT-RXN:Pyrroline-5-carboxylate reductase | L-DELTA1-PYRROLINE-5-CARBOXYLATE_c + NADH + H+ -> L-Proline + NAD | c2 | 1.5.1.2 | Glyma.03G129100 or Glyma.19G131500 | -
PYRROLINECARBREDUCT-RXN:Pyrroline-5-carboxylate reductase | H+ + NADPH + L-DELTA1-PYRROLINE-5-CARBOXYLATE_c -> L-Proline + NADP | c2 | 1.5.1.2 | Glyma.03G129100 or Glyma.19G131500 | -
Fatty Acids pc | Fatty-Acids [compartment p2] <-> Fatty-Acids [c2] | several | - | - | -
L ALPHA ALANINE PROTON vc | H+ [v1] + L-ALPHA-ALANINE [c1] -> H+ [c1] + L-ALPHA-ALANINE [v1] | several | - | - | -
L ALPHA ALANINE PROTON rev vc | H+ [v1] + L-ALPHA-ALANINE [v1] -> L-ALPHA-ALANINE [c1] + H+ [c1] | several | - | - | -
sALA_biomass | L-ALPHA-ALANINE [c1] -> sALA [b1] | several | - | - | -
L_ALPHA_ALANINE_v_dielTransfer | L-ALPHA-ALANINE [v1] -> L-ALPHA-ALANINE [v2] | several | - | - | -
L ALPHA ALANINE PROTON rev vc | H+ [v2] + L-ALPHA-ALANINE [v2] -> L-ALPHA-ALANINE [c2] + H+ [c2] | several | - | - | -
L ALPHA ALANINE PROTON vc | L-ALPHA-ALANINE [c2] + H+ [v2] -> L-ALPHA-ALANINE [v2] + H+ [c2] | several | - | - | -
sALA_biomass | L-ALPHA-ALANINE [c2] -> sALA [b2] | several | - | - | -
ASN PROTON vc | L-Asparagine [c1] + H+ [v1] -> L-Asparagine [v1] + H+ [c1] | several | - | - | -
ASN PROTON rev vc | H+ [v1] + L-Asparagine [v1] -> L-Asparagine [c1] + H+ [c1] | several | - | - | -
sASN_biomass | L-Asparagine [c1] -> sASN [b1] | several | - | - | -
ASN_v_dielTransfer | L-Asparagine [v1] -> L-Asparagine [v2] | several | - | - | -
ASN PROTON rev vc | H+ [v2] + L-Asparagine [v2] -> L-Asparagine [c2] + H+ [c2] | several | - | - | -
ASN PROTON vc | L-Asparagine [c2] + H+ [v2] -> L-Asparagine [v2] + H+ [c2] | several | - | - | -
sASN_biomass | L-Asparagine [c2] -> sASN [b2] | several | - | - | -
FRU PROTON rev vc | H+ [v1] + FRU [c1] -> H+ [c1] + FRU [v1] | several | - | - | -
FRU_vc | FRU [v1] -> FRU [c1] | several | - | - | -
RXN-6883:NIL | 2 Oxidized_Ferroproteins [m2] + UBIQUINOL [mi2] -> 2 Reduced_Ferroproteins [m2] + UBIQUINONE [mi2] + 2 H+ [m2] | several | - | Glyma.04G123800 or Glyma.05G117200 or Glyma.09G008500 or Glyma.08G072200 or Glyma.08G072300 or Glyma.15G112900 | -
RXN-6884:NIL | 4 H+ + OXYGEN-MOLECULE + 4 Reduced_Ferroproteins -> 2 H2O + 4 Oxidized_Ferroproteins | m2 | - | - | -
RXN-6883:NIL | UBIQUINOL [mc2] + 2 Oxidized_Ferroproteins [m2] -> 2 H+ [m2] + UBIQUINONE [mc2] + 2 Reduced_Ferroproteins [m2] | several | - | Glyma.04G123800 or Glyma.05G117200 or Glyma.09G008500 or Glyma.08G072200 or Glyma.08G072300 or Glyma.15G112900 | -
CYTOCHROME-C-OXIDASE-RXN:Cytochrome-c oxidase | 4 Cytochromes C Reduced [mc2] + 8 H+ [m2] + OXYGEN-MOLECULE [m2] -> 4 Cytochromes C Oxidized [mc2] + 4 H+ [c2] + 2 H2O [m2] | several | 1.9.3.1 | Glyma.08G209700 or Glyma.17G157000 or Glyma.13G362900 or Glyma.04G162500 or Glyma.15G010900 or Glyma.05G110100 or Glyma.13G090900 or Glyma.02G208900 or Glyma.15G145300 or Glyma.09G040100 or Glyma.07G032800 or Glyma.14G177100 or Glyma.03G094400 or Glyma.12G155300 or Glyma.11G040300 or Glyma.17G069400 | -
1.10.2.2-RXN:Ubiquinol--cytochrome c reductase | 2 H+ [m2] + 2 Cytochromes C Oxidized [mc2] + UBIQUINOL [mc2] -> UBIQUINONE [mc2] + 2 Cytochromes C Reduced [mc2] + 4 H+ [c2] | several | 1.10.2.2 | Glyma.15G114600 or Glyma.16G087200 or Glyma.07G122200 or Glyma.02G066400 or Glyma.08G346200 or Glyma.18G156500 or Glyma.05G092000 | -
CYTOCHROME-C-OXIDASE-RXN:Cytochrome-c oxidase | 4 Cytochromes C Reduced [mi2] + 8 H+ [m2] + OXYGEN-MOLECULE [m2] -> 4 Cytochromes C Oxidized [mi2] + 4 H+ [compartment i2] + 2 H2O [m2] | several | 1.9.3.1 | Glyma.08G209700 or Glyma.17G157000 or Glyma.13G362900 or Glyma.04G162500 or Glyma.15G010900 or Glyma.05G110100 or Glyma.13G090900 or Glyma.02G208900 or Glyma.15G145300 or Glyma.09G040100 or Glyma.07G032800 or Glyma.14G177100 or Glyma.03G094400 or Glyma.12G155300 or Glyma.11G040300 or Glyma.17G069400 | -
1.10.2.2-RXN:Ubiquinol--cytochrome c reductase | 2 H+ [m2] + UBIQUINOL [mi2] + 2 Cytochromes C Oxidized [mi2] -> 4 H+ [compartment i2] + UBIQUINONE [mi2] + 2 Cytochromes C Reduced [mi2] | several | 1.10.2.2 | Glyma.15G114600 or Glyma.16G087200 or Glyma.07G122200 or Glyma.02G066400 or Glyma.08G346200 or Glyma.18G156500 or Glyma.05G092000 | -
dTMP_mc | dTMP [m2] <-> dTMP [c2] | several | - | - | -
DIHYDROFOLATEREDUCT-RXN:Dihydrofolate reductase | Dihydrofolate + H+ + NADPH -> NADP + Tetrahydrofolate | m2 | 1.5.1.3 | Glyma.19G121600 or Glyma.02G211600 or Glyma.12G041000 or Glyma.11G115200 or Glyma.04G010800 or Glyma.06G010600 or Glyma.03G004300 | -
GLYOHMETRANS-RXN:NIL | L-Serine + Tetrahydrofolate <-> METHYLENE-THF + Glycine + H2O | m2 | 2.1.2.1 | Glyma.15G090000 or Glyma.15G089900 or Glyma.08G187800 or Glyma.12G170300 or Glyma.13G222300 or Glyma.04G254300 or Glyma.12G159200 or Glyma.09G202000 or Glyma.08G274400 or Glyma.16G108100 or Glyma.14G184500 or Glyma.06G107800 or Glyma.02G217100 or Glyma.13G084900 or Glyma.18G150000 or Glyma.13G077700 or Glyma.03G112900 or Glyma.05G152100 or Glyma.08G108900 | -
GCVMULTI-RXN:NIL | NAD + Glycine + Tetrahydrofolate -> METHYLENE-THF + NH3 + NADH + CARBON-DIOXIDE | m2 | - | Glyma.07G221300 or Glyma.07G203500 or Glyma.20G019600 or Glyma.20G019700 | -
THYMIDYLATESYN-RXN:Thymidylate synthase | METHYLENE-THF + dUMP -> Dihydrofolate + dTMP | m2 | 2.1.1.45 | Glyma.12G041000 or Glyma.11G115200 or Glyma.04G010800 or Glyma.06G010600 | -